iBsu1103 (opencobra/m_model_collection): Phenylalanine metabolism
Organism: an organism or community that the file does not name
4 reactions and 5 genes.
The model file names no subsystems; reactions are grouped by the subsystem or pathway that their identifiers have in BiGG, VMH, KEGG or MetaCyc, so a group may be only a fragment of its pathway.

1. (S)-3-hydroxyacyl-CoA:NAD+ oxidoreductase, EC 1.1.1.157, 1.1.1.35
   NAD + (3S)-3-Hydroxyadipyl-CoA ⇌ 3-Oxoadipyl-CoA + NADH + H+  (cytosol)
   Genes: peg.3289 [peg_DOT_3289]

2. 2-phenylacetamide amidohydrolase, EC 3.5.1.4
   2-Phenylacetamide + H+ + H2O ⇌ PACT + NH3  (cytosol)
   Genes: peg.1359 [peg_DOT_1359]

3. L-Phenylalanine:2-oxoglutarate aminotransferase, EC 2.6.1.1, 2.6.1.5, 2.6.1.57
   2-Oxoglutarate + L-Phenylalanine ⇌ Phenylpyruvate + L-Glutamate  (cytosol)
   Genes: peg.2266 [peg_DOT_2266] or peg.957 [peg_DOT_957]

4. Phenethylamine:oxygen oxidoreductase (deaminating), EC 1.4.3.21, 1.4.3.4, 1.4.3.6
   O2 + Phenethylamine + H2O → NH3 + H2O2 + alpha-Tolualdehyde  (cytosol)
   Genes: GROWMATCH

Genes: peg.3289, peg.1359, peg.2266, peg.957, GROWMATCH